TCA cycle IV (2-oxoglutarate decarboxylase) in Escherichia coli str. K-12 substr. MG1655
Subsystem of results_no_weight_file (opencobra/cobratoolbox), a genome-scale metabolic model of Escherichia coli str. K-12 substr. MG1655. It holds 3 reactions.
The model file names no subsystems; reactions are grouped by the subsystem or pathway that their identifiers have in BiGG, VMH, KEGG or MetaCyc, so a group may be only a fragment of its pathway.

- akg <-> CO2 + Succinic semialdehyde in the cytosol. 2-Oxoglutarate carboxy-lyase, no gene assigned.
- akg <-> CO2 + Succinic semialdehyde in the extracellular space. 2-Oxoglutarate carboxy-lyase, no gene assigned.
- akg <-> CO2 + Succinic semialdehyde in the periplasm. 2-Oxoglutarate carboxy-lyase, no gene assigned.